ecModel (SysBioChalmers/EnzymeConstrained_humanModels): genome-scale metabolic model of Homo sapiens
File ecModel.mat in the GitHub repository SysBioChalmers/EnzymeConstrained_humanModels.
Automatically generated model for RPMI-8226

The model has 22550 reactions, 10670 metabolites and 2106 genes. Metabolites by compartment: cytosol 3474, extracellular 2879, mitochondria 1160, boundary 907, endoplasmic reticulum 815, peroxisome 508, lysosome 424, Golgi apparatus 334, nucleus 168, inner mitochondria 1.

Subsystems (reactions, genes):
- Transport reactions: 3590, 330
- Reactions with no subsystem: 1888, 1888
- Exchange/demand reactions: 1879, 6
- Leukotriene metabolism: 930, 113
- Fatty acid oxidation: 806, 54
- Fatty acid activation (cytosolic): 702, 5
- Estrogen metabolism: 665, 25
- Fatty acid activation (endoplasmic reticular): 654, 5
- Arachidonic acid metabolism: 441, 51
- Nucleotide metabolism: 428, 142
- Carnitine shuttle (mitochondrial): 425, 3
- Purine metabolism: 411, 94
- Isolated: 362, 358
- Inositol phosphate metabolism: 355, 88
- Glycerolipid metabolism: 346, 33
- Carnitine shuttle (cytosolic): 332, 2
- Vitamin E metabolism: 314, 27
- Beta oxidation of even-chain fatty acids (mitochondrial): 308, 12
- Pyrimidine metabolism: 301, 55
- Carnitine shuttle (endoplasmic reticular): 293, 5
- Glycerophospholipid metabolism: 286, 73
- Metabolism of xenobiotics by cytochrome P450: 239, 33
- Arginine and proline metabolism: 224, 38
- Phenylalanine, tyrosine and tryptophan biosynthesis: 221, 54
- Sphingolipid metabolism: 209, 94
- N-glycan metabolism: 193, 62
- Keratan sulfate biosynthesis: 183, 12
- Lysine metabolism: 175, 45
- Keratan sulfate degradation: 173, 13
- Bile acid biosynthesis: 167, 50
- Omega-3 fatty acid metabolism: 162, 27
- Prostaglandin biosynthesis: 152, 19
- Tricarboxylic acid cycle and glyoxylate/dicarboxylate metabolism: 138, 40
- Retinol metabolism: 133, 28
- Formation and hydrolysis of cholesterol esters: 126, 2
- Miscellaneous: 122, 39
- Folate metabolism: 116, 20
- Glycolysis / Gluconeogenesis: 113, 49
- Glycosphingolipid metabolism: 112, 46
- Drug metabolism: 110, 18
- Protein modification: 108, 106
- Histidine metabolism: 108, 31
- Chondroitin / heparan sulfate biosynthesis: 104, 27
- Chondroitin sulfate degradation: 103, 12
- Propanoate metabolism: 102, 35
- Eicosanoid metabolism: 99, 16
- Acylglycerides metabolism: 98, 23
- Fatty acid biosynthesis: 96, 13
- Pentose phosphate pathway: 90, 23
- Omega-6 fatty acid metabolism: 90, 29
- Cysteine and methionine metabolism: 80, 33
- Fatty acid biosynthesis (unsaturated): 80, 8
- Valine, leucine, and isoleucine metabolism: 75, 35
- Protein degradation: 74, 12
- Steroid metabolism: 74, 37
- Pyruvate metabolism: 69, 26
- Tyrosine metabolism: 68, 18
- Oxidative phosphorylation: 68, 103
- Glycine, serine and threonine metabolism: 65, 29
- Cholesterol metabolism: 65, 25
- Biopterin metabolism: 64, 6
- Acyl-CoA hydrolysis: 63, 3
- Nicotinate and nicotinamide metabolism: 62, 29
- Beta oxidation of odd-chain fatty acids (mitochondrial): 59, 11
- Glycosphingolipid biosynthesis-ganglio series: 57, 20
- Beta oxidation of even-chain fatty acids (peroxisomal): 56, 9
- Glutathione metabolism: 56, 21
- Androgen metabolism: 56, 14
- Galactose metabolism: 54, 24
- Fatty acid elongation (even-chain): 50, 8
- Glycosphingolipid biosynthesis-lacto and neolacto series: 50, 16
- Ether lipid metabolism: 49, 22
- Glycosylphosphatidylinositol (GPI)-anchor biosynthesis: 47, 23
- Vitamin D metabolism: 47, 4
- Fatty acid biosynthesis (even-chain): 47, 5
- Beta oxidation of poly-unsaturated fatty acids (mitochondrial): 47, 11
- Pantothenate and CoA biosynthesis: 46, 10
- Starch and sucrose metabolism: 44, 13
- Beta oxidation of unsaturated fatty acids (n-9) (mitochondrial): 43, 13
- Alanine, aspartate and glutamate metabolism: 42, 23
- Beta oxidation of unsaturated fatty acids (n-9) (peroxisomal): 42, 9
- Beta oxidation of phytanic acid (peroxisomal): 42, 17
- Beta oxidation of di-unsaturated fatty acids (n-6) (mitochondrial): 41, 15
- Metabolism of other amino acids: 40, 17
- Amino sugar and nucleotide sugar metabolism: 38, 24
- O-glycan metabolism: 38, 21
- Fatty acid desaturation (even-chain): 38, 5
- Beta oxidation of unsaturated fatty acids (n-7) (mitochondrial): 36, 13
- Fructose and mannose metabolism: 35, 18
- Heparan sulfate degradation: 32, 11
- Pool reactions: 32, 13
- Cholesterol biosynthesis 1 (Bloch pathway): 32, 17
- Fatty acid elongation (odd-chain): 30, 8
- Linoleate metabolism: 30, 9
- Fatty acid biosynthesis (odd-chain): 29, 1
- Beta oxidation of di-unsaturated fatty acids (n-6) (peroxisomal): 27, 11
- Blood group biosynthesis: 27, 11
- Butanoate metabolism: 25, 14
- Porphyrin metabolism: 25, 15
- C5-branched dibasic acid metabolism: 24, 3
- Pentose and glucuronate interconversions: 21, 10
- Beta-alanine metabolism: 20, 9
- Aminoacyl-tRNA biosynthesis: 20, 20
- Carnitine shuttle (peroxisomal): 18, 4
- Cholesterol biosynthesis 3 (Kandustch-Russell pathway): 18, 8
- Vitamin B6 metabolism: 18, 6
- Terpenoid backbone biosynthesis: 17, 12
- Phosphatidylinositol phosphate metabolism: 17, 12
- Biotin metabolism: 14, 3
- Bile acid recycling: 13, 5
- Beta oxidation of branched-chain fatty acids (mitochondrial): 13, 9
- Glycosphingolipid biosynthesis-globo series: 13, 11
- Serotonin and melatonin biosynthesis: 12, 9
- Artificial reactions: 9, 0
- Ubiquinone synthesis: 9, 3
- Vitamin A metabolism: 9, 4
- Tryptophan metabolism: 9, 10
- Beta oxidation of unsaturated fatty acids (n-7) (peroxisomal): 9, 9
- Nitrogen metabolism: 8, 3
- Sulfur metabolism: 8, 4
- ROS detoxification: 8, 4
- Lipoic acid metabolism: 8, 3
- Riboflavin metabolism: 8, 7
- Ascorbate and aldarate metabolism: 7, 5
- Protein assembly: 6, 1
- Fatty acid desaturation (odd-chain): 6, 2
- Vitamin B12 metabolism: 5, 1
- Heme degradation: 5, 2
- Thiamine metabolism: 5, 3
- Cholesterol biosynthesis 2: 4, 3
- Peptide metabolism: 2, 0
- Heme synthesis: 2, 2
- Triacylglycerol synthesis: 2, 2
- Phenylalanine metabolism: 2, 1
- R group synthesis: 1, 0
- Beta oxidation of odd-chain fatty acids (peroxisomal): 1, 0
- CoA synthesis: 1, 1

Biomass reaction biomass_components: alanine [cytosol] + arginine [cytosol] + asparagine [cytosol] + aspartate [cytosol] + cholesterol [cytosol] + cholesterol-ester pool [endoplasmic reticulum] + CL pool [cytosol] + cysteine [cytosol] + DNA [nucleus] + DNA-5-methylcytosine [nucleus] + glutamate [cytosol] + glutamine [cytosol] + glycine [cytosol] + histidine [cytosol] + isoleucine [cytosol] + leucine [cytosol] + lipid droplet [cytosol] + lysine [cytosol] + methionine [cytosol] + phenylalanine [cytosol] + phosphatidate-LD-TAG pool [cytosol] + PI pool [cytosol] + proline [cytosol] + RNA [cytosol] + serine [cytosol] + SM pool [cytosol] + threonine [cytosol] + tryptophan [cytosol] + tyrosine [cytosol] + valine [cytosol] + glycogen [cytosol] + cofactors and vitamins [cytosol] => biomass [cytosol]

Biomass reaction biomass_HepG2: 150 ATP [cytosol] + 0.04 cholesterol [cytosol] + 0.09 DNA [nucleus] + 150 H2O [cytosol] + 0.11 RNA [cytosol] + 0.02 glycogen [cytosol] + 0.05 fatty acid pool [cytosol] + 0.01 heparan sulfate [cytosol] + 0.557 metabolite pool [cytosol] + 0.12 phosphatidyl pool [cytosol] + 4.71 protein pool [cytosol] => 150 ADP [cytosol] + 150 Pi [cytosol] + biomass [cytosol]